Pathway: Biosynthesis of amino acids - Microcystis protocystis
KEGG pathway mprc01230
Organism: Microcystis protocystis (Prokaryotes > Bacteria > Cyanobacteriota > Microcystis)
The steps and any description are KEGG's general ones. This genome's genes are matched to them by orthology.
Only part of this genome's gene assignments is listed here.
Class: Pathway map

## Valine/isoleucine biosynthesis, pyruvate => valine / 2-oxobutanoate => isoleucine (module M00019, complete in this genome)
1) Pyruvate => (S)-2-Acetolactate. (S)-2-Acetolactate + CO2 <=> 2 Pyruvate (R00226, EC 2.2.1.6). Catalysed by acetolactate synthase I/III small subunit: ilvN (ACQY1X_13505).
2) (S)-2-Acetolactate <=> 3-Hydroxy-3-methyl-2-oxobutanoic acid (R05071, EC 1.1.1.86). Catalysed by ketol-acid reductoisomerase: ilvC (ACQY1X_13900).
3) 3-Hydroxy-3-methyl-2-oxobutanoic acid => (R)-2,3-Dihydroxy-3-methylbutanoate. (R)-2,3-Dihydroxy-3-methylbutanoate + NADP+ <=> 3-Hydroxy-3-methyl-2-oxobutanoic acid + NADPH + H+ (R04440, EC 1.1.1.86). Catalysed by ketol-acid reductoisomerase: ilvC.
Alternative to steps 2-3: (S)-2-Acetolactate => (R)-2,3-Dihydroxy-3-methylbutanoate. (R)-2,3-Dihydroxy-3-methylbutanoate + NADP+ <=> (S)-2-Acetolactate + NADPH + H+ (R04439, EC 1.1.1.86). Catalysed by ketol-acid reductoisomerase: ilvC.
4) (R)-2,3-Dihydroxy-3-methylbutanoate => 3-Methyl-2-oxobutanoic acid. (R)-2,3-Dihydroxy-3-methylbutanoate <=> 3-Methyl-2-oxobutanoic acid + H2O (R04441, EC 4.2.1.9). Catalysed by dihydroxy-acid dehydratase: ilvD (ACQY1X_10885).
5) 3-Methyl-2-oxobutanoic acid <=> L-Valine. Reaction R01214.
6) New starting compound: 2-Oxobutanoate => (S)-2-Aceto-2-hydroxybutanoate. Pyruvate + 2-Oxobutanoate <=> (S)-2-Aceto-2-hydroxybutanoate + CO2 (R08648, EC 2.2.1.6). Catalysed by acetolactate synthase I/III small subunit: ilvN.
7) (S)-2-Aceto-2-hydroxybutanoate <=> (R)-3-Hydroxy-3-methyl-2-oxopentanoate (R05069, EC 1.1.1.86). Catalysed by ketol-acid reductoisomerase: ilvC.
8) (R)-3-Hydroxy-3-methyl-2-oxopentanoate => (R)-2,3-Dihydroxy-3-methylpentanoate. (R)-2,3-Dihydroxy-3-methylpentanoate + NADP+ <=> (R)-3-Hydroxy-3-methyl-2-oxopentanoate + NADPH + H+ (R05068, EC 1.1.1.86). Catalysed by ketol-acid reductoisomerase: ilvC.
9) (R)-2,3-Dihydroxy-3-methylpentanoate => (S)-3-Methyl-2-oxopentanoic acid. (R)-2,3-Dihydroxy-3-methylpentanoate <=> (S)-3-Methyl-2-oxopentanoic acid + H2O (R05070, EC 4.2.1.9). Catalysed by dihydroxy-acid dehydratase: ilvD.
10) (S)-3-Methyl-2-oxopentanoic acid <=> L-Isoleucine. Reaction R02199.

## Glycolysis, core module involving three-carbon compounds (module M00002, complete in this genome)
1) Glycerone phosphate <=> D-Glyceraldehyde 3-phosphate. D-Glyceraldehyde 3-phosphate <=> Glycerone phosphate (R01015, EC 5.3.1.1). Catalysed by triosephosphate isomerase (TIM): tpiA (ACQY1X_11965).
2) D-Glyceraldehyde 3-phosphate <=> 3-Phospho-D-glyceroyl phosphate. D-Glyceraldehyde 3-phosphate + Orthophosphate + NAD+ <=> 3-Phospho-D-glyceroyl phosphate + NADH + H+ (R01061, EC 1.2.1.12). Catalysed by glyceraldehyde 3-phosphate dehydrogenase (phosphorylating): gap (ACQY1X_08795).
3) 3-Phospho-D-glyceroyl phosphate <=> 3-Phospho-D-glycerate. ATP + 3-Phospho-D-glycerate <=> ADP + 3-Phospho-D-glyceroyl phosphate (R01512, EC 2.7.2.3). Catalysed by phosphoglycerate kinase: ACQY1X_01875.
4) 3-Phospho-D-glycerate <=> 2-Phospho-D-glycerate. 2-Phospho-D-glycerate <=> 3-Phospho-D-glycerate (R01518, EC 5.4.2.12). Catalysed by 2,3-bisphosphoglycerate-independent phosphoglycerate mutase: gpmI (ACQY1X_19895).
5) 2-Phospho-D-glycerate <=> Phosphoenolpyruvate. 2-Phospho-D-glycerate <=> Phosphoenolpyruvate + H2O (R00658, EC 4.2.1.11). Catalysed by enolase 1/2/3: eno (ACQY1X_20615).
6) Phosphoenolpyruvate => Pyruvate. Reaction R00200.

## Tryptophan biosynthesis, chorismate => tryptophan (module M00023, complete in this genome)
1) Chorismate => Anthranilate. Chorismate + Ammonia <=> Anthranilate + Pyruvate + H2O (R00985, EC 4.1.3.27). Catalysed by anthranilate synthase component I: trpE (ACQY1X_23135). Alternatively: Chorismate + L-Glutamine <=> Anthranilate + Pyruvate + L-Glutamate (R00986, EC 4.1.3.27). Catalysed by anthranilate synthase component I: trpE.
2) Anthranilate => N-(5-Phospho-D-ribosyl)anthranilate. Reaction R01073.
3) N-(5-Phospho-D-ribosyl)anthranilate => 1-(2-Carboxyphenylamino)-1-deoxy-D-ribulose 5-phosphate. Reaction R03509.
4) 1-(2-Carboxyphenylamino)-1-deoxy-D-ribulose 5-phosphate => Indoleglycerol phosphate. Reaction R03508.
5) Indoleglycerol phosphate => L-Tryptophan. L-Serine + Indoleglycerol phosphate <=> L-Tryptophan + D-Glyceraldehyde 3-phosphate + H2O (R02722, EC 4.2.1.20). Catalysed by tryptophan synthase alpha chain: trpA (ACQY1X_15230).

## Pentose phosphate pathway, non-oxidative phase, fructose-6P => ribose-5P (module M00007, complete in this genome)
1) D-Fructose 6-phosphate + D-Glyceraldehyde 3-phosphate <=> D-Erythrose 4-phosphate + D-Xylulose 5-phosphate (R01067, EC 2.2.1.1). Catalysed by transketolase: tkt (ACQY1X_02480).
2) D-Erythrose 4-phosphate + D-Fructose 6-phosphate <=> Sedoheptulose 7-phosphate + D-Glyceraldehyde 3-phosphate. Reaction R08575.
3) Sedoheptulose 7-phosphate + D-Glyceraldehyde 3-phosphate <=> D-Ribose 5-phosphate + D-Xylulose 5-phosphate (R01641, EC 2.2.1.1). Catalysed by transketolase: tkt.
4) D-Xylulose 5-phosphate <=> D-Ribulose 5-phosphate. Reaction R01529.
5) D-Ribulose 5-phosphate <=> D-Ribose 5-phosphate. D-Ribose 5-phosphate <=> D-Ribulose 5-phosphate (R01056, EC 5.3.1.6). Catalysed by ribose 5-phosphate isomerase A: rpiA (ACQY1X_21440).

## Citrate cycle, first carbon oxidation, oxaloacetate => 2-oxoglutarate (module M00010, complete in this genome)
1) Oxaloacetate + Acetyl-CoA => Citrate. Reaction R00351.
2) Citrate => Isocitrate. Citrate <=> cis-Aconitate + H2O (R01325, EC 4.2.1.3). Catalysed by aconitate hydratase 2 / 2-methylisocitrate dehydratase: acnB (ACQY1X_05690). Then: Isocitrate <=> cis-Aconitate + H2O (R01900, EC 4.2.1.3). Catalysed by aconitate hydratase 2 / 2-methylisocitrate dehydratase: acnB. Alternatively: Citrate <=> Isocitrate (R01324, EC 4.2.1.3). Catalysed by aconitate hydratase 2 / 2-methylisocitrate dehydratase: acnB.
3) Isocitrate => 2-Oxoglutarate. Isocitrate + NADP+ <=> Oxalosuccinate + NADPH + H+ (R01899, EC 1.1.1.42). Catalysed by isocitrate dehydrogenase: ACQY1X_10210. Then: Oxalosuccinate <=> 2-Oxoglutarate + CO2 (R00268, EC 1.1.1.42). Catalysed by isocitrate dehydrogenase: ACQY1X_10210. Alternatively: Isocitrate + NADP+ <=> 2-Oxoglutarate + CO2 + NADPH + H+ (R00267, EC 1.1.1.42). Catalysed by isocitrate dehydrogenase: ACQY1X_10210.

## Shikimate pathway, phosphoenolpyruvate + erythrose-4P => chorismate (module M00022, partly present)
1) Phosphoenolpyruvate + D-Erythrose 4-phosphate => 2-Dehydro-3-deoxy-D-arabino-heptonate 7-phosphate. Phosphoenolpyruvate + D-Erythrose 4-phosphate + H2O <=> 2-Dehydro-3-deoxy-D-arabino-heptonate 7-phosphate + Orthophosphate (R01826, EC 2.5.1.54). Catalysed by 3-deoxy-7-phosphoheptulonate synthase: aroF (ACQY1X_22410).
2) 2-Dehydro-3-deoxy-D-arabino-heptonate 7-phosphate => 3-Dehydroquinate. 2-Dehydro-3-deoxy-D-arabino-heptonate 7-phosphate <=> 3-Dehydroquinate + Orthophosphate (R03083, EC 4.2.3.4). Catalysed by 3-dehydroquinate synthase: aroB (ACQY1X_00565).
3) 3-Dehydroquinate => 3-Dehydroshikimate. 3-Dehydroquinate <=> 3-Dehydroshikimate + H2O (R03084, EC 4.2.1.10). Catalysed by 3-dehydroquinate dehydratase II: aroQ (ACQY1X_11780).
4) 3-Dehydroshikimate => Shikimate. Reaction R02413.
5) Shikimate => Shikimate 3-phosphate. Reaction R02412.
6) Shikimate 3-phosphate => 5-O-(1-Carboxyvinyl)-3-phosphoshikimate. Phosphoenolpyruvate + Shikimate 3-phosphate <=> Orthophosphate + 5-O-(1-Carboxyvinyl)-3-phosphoshikimate (R03460, EC 2.5.1.19). Catalysed by 3-phosphoshikimate 1-carboxyvinyltransferase: aroA (ACQY1X_00135).
7) 5-O-(1-Carboxyvinyl)-3-phosphoshikimate => Chorismate. 5-O-(1-Carboxyvinyl)-3-phosphoshikimate <=> Chorismate + Orthophosphate (R01714, EC 4.2.3.5). Catalysed by chorismate synthase: aroC (ACQY1X_17890).

## Histidine biosynthesis, PRPP => histidine (module M00026, partly present)
1) 5-Phospho-alpha-D-ribose 1-diphosphate => 1-(5-Phospho-D-ribosyl)-ATP. 1-(5-Phospho-D-ribosyl)-ATP + Diphosphate <=> ATP + 5-Phospho-alpha-D-ribose 1-diphosphate (R01071, EC 2.4.2.17). Catalysed by ATP phosphoribosyltransferase: hisG (ACQY1X_05675).
2) 1-(5-Phospho-D-ribosyl)-ATP => Phosphoribosyl-AMP. 1-(5-Phospho-D-ribosyl)-ATP + H2O <=> Phosphoribosyl-AMP + Diphosphate (R04035, EC 3.6.1.31). Catalysed by phosphoribosyl-AMP cyclohydrolase / phosphoribosyl-ATP pyrophosphohydrolase: hisIE (ACQY1X_08315).
3) Phosphoribosyl-AMP => 5-(5-Phospho-D-ribosylaminoformimino)-1-(5-phosphoribosyl)-imidazole-4-carboxamide. Phosphoribosyl-AMP + H2O <=> 5-(5-Phospho-D-ribosylaminoformimino)-1-(5-phosphoribosyl)-imidazole-4-carboxamide (R04037, EC 3.5.4.19). Catalysed by phosphoribosyl-AMP cyclohydrolase / phosphoribosyl-ATP pyrophosphohydrolase: hisIE.
4) 5-(5-Phospho-D-ribosylaminoformimino)-1-(5-phosphoribosyl)-imidazole-4-carboxamide => N-(5'-Phospho-D-1'-ribulosylformimino)-5-amino-1-(5''-phospho-D-ribosyl)-4-imidazolecarboxamide. Reaction R04640.
5) N-(5'-Phospho-D-1'-ribulosylformimino)-5-amino-1-(5''-phospho-D-ribosyl)-4-imidazolecarboxamide => D-erythro-1-(Imidazol-4-yl)glycerol 3-phosphate. N-(5'-Phospho-D-1'-ribulosylformimino)-5-amino-1-(5''-phospho-D-ribosyl)-4-imidazolecarboxamide + L-Glutamine <=> D-erythro-1-(Imidazol-4-yl)glycerol 3-phosphate + 1-(5'-Phosphoribosyl)-5-amino-4-imidazolecarboxamide + L-Glutamate (R04558, EC 4.3.2.10). Catalysed by imidazole glycerol-phosphate synthase subunit HisF: hisF (ACQY1X_23625); imidazole glycerol-phosphate synthase subunit HisH: hisH (ACQY1X_04710).
6) D-erythro-1-(Imidazol-4-yl)glycerol 3-phosphate => 3-(Imidazol-4-yl)-2-oxopropyl phosphate. Reaction R03457.
7) 3-(Imidazol-4-yl)-2-oxopropyl phosphate => L-Histidinol phosphate. L-Histidinol phosphate + 2-Oxoglutarate <=> 3-(Imidazol-4-yl)-2-oxopropyl phosphate + L-Glutamate (R03243, EC 2.6.1.9). Catalysed by histidinol-phosphate aminotransferase: hisC (ACQY1X_10530).
8) L-Histidinol phosphate => L-Histidinol. Reaction R03013.
9) L-Histidinol => L-Histidinal. L-Histidinol + NAD+ <=> L-Histidinal + NADH + H+ (R03012, EC 1.1.1.23). Catalysed by histidinol dehydrogenase: hisD (ACQY1X_07190), hisD (ACQY1X_21030).
10) L-Histidinal => L-Histidine. L-Histidinal + H2O + NAD+ <=> L-Histidine + NADH + H+ (R01163, EC 1.1.1.23). Catalysed by histidinol dehydrogenase: hisD.

## Phenylalanine biosynthesis, chorismate => phenylpyruvate => phenylalanine (module M00024, partly present)
1) Chorismate <=> Prephenate (R01715, EC 5.4.99.5). Catalysed by chorismate mutase: aroH (ACQY1X_08390).
2) Prephenate => Phenylpyruvate. Prephenate <=> Phenylpyruvate + H2O + CO2 (R01373, EC 4.2.1.51). Catalysed by prephenate dehydratase: pheA (ACQY1X_21380).
3) Phenylpyruvate => L-Phenylalanine. L-Phenylalanine + 2-Oxoglutarate <=> Phenylpyruvate + L-Glutamate (R00694, EC 2.6.1.9). Catalysed by histidinol-phosphate aminotransferase: hisC.

## Proline biosynthesis, glutamate => proline (module M00015, partly present)
1) L-Glutamate => L-Glutamyl 5-phosphate. ATP + L-Glutamate <=> ADP + L-Glutamyl 5-phosphate (R00239, EC 2.7.2.11). Catalysed by glutamate 5-kinase: proB (ACQY1X_11225).
2) L-Glutamyl 5-phosphate => L-Glutamate 5-semialdehyde. Reaction R03313.
3) L-Glutamate 5-semialdehyde => (S)-1-Pyrroline-5-carboxylate. L-Glutamate 5-semialdehyde <=> (S)-1-Pyrroline-5-carboxylate + H2O (R03314). Non-enzymatic.
4) (S)-1-Pyrroline-5-carboxylate => L-Proline. L-Proline + NADP+ <=> (S)-1-Pyrroline-5-carboxylate + NADPH + H+ (R01251, EC 1.5.1.2). Catalysed by pyrroline-5-carboxylate reductase: proC (ACQY1X_13090).

## Arginine biosynthesis, ornithine => arginine (module M00844, partly present)
1) Carbamoyl phosphate + L-Ornithine => L-Citrulline. Carbamoyl phosphate + L-Ornithine <=> Orthophosphate + L-Citrulline (R01398, EC 2.1.3.3). Catalysed by ornithine carbamoyltransferase: argF (ACQY1X_17150).
2) L-Citrulline + L-Aspartate => N-(L-Arginino)succinate. Reaction R01954.
3) N-(L-Arginino)succinate => L-Arginine + Fumarate. N-(L-Arginino)succinate <=> Fumarate + L-Arginine (R01086, EC 4.3.2.1). Catalysed by argininosuccinate lyase: argH (ACQY1X_18220).

## Further reactions
(2S,4S)-4-Hydroxy-2,3,4,5-tetrahydrodipicolinate => 2,3,4,5-Tetrahydrodipicolinate. 2,3,4,5-Tetrahydrodipicolinate + NAD+ + H2O <=> (2S,4S)-4-Hydroxy-2,3,4,5-tetrahydrodipicolinate + NADH + H+ (R04198, EC 1.17.1.8). Catalysed by 4-hydroxy-tetrahydrodipicolinate reductase: dapB (ACQY1X_22720).
(2S,4S)-4-Hydroxy-2,3,4,5-tetrahydrodipicolinate => 2,3,4,5-Tetrahydrodipicolinate. 2,3,4,5-Tetrahydrodipicolinate + NADP+ + H2O <=> (2S,4S)-4-Hydroxy-2,3,4,5-tetrahydrodipicolinate + NADPH + H+ (R04199, EC 1.17.1.8). Catalysed by 4-hydroxy-tetrahydrodipicolinate reductase: dapB.
LL-2,6-Diaminoheptanedioate <=> meso-2,6-Diaminoheptanedioate (R02735, EC 5.1.1.7). Catalysed by diaminopimelate epimerase: dapF (ACQY1X_05550).
L-Homoserine => O-Succinyl-L-homoserine. Succinyl-CoA + L-Homoserine <=> CoA + O-Succinyl-L-homoserine (R01777, EC 2.3.1.46). Catalysed by homoserine O-acetyltransferase/O-succinyltransferase: metX (ACQY1X_09820).
L-Homoserine => O-Phospho-L-homoserine. ATP + L-Homoserine <=> ADP + O-Phospho-L-homoserine (R01771, EC 2.7.1.39). Catalysed by homoserine kinase: thrB (ACQY1X_12445).
L-Homocysteine => L-Methionine. 5-Methyltetrahydrofolate + L-Homocysteine <=> Tetrahydrofolate + L-Methionine (R00946, EC 2.1.1.13). Catalysed by 5-methyltetrahydrofolate--homocysteine methyltransferase: metH (ACQY1X_02310).
N-Acetyl-L-glutamate => N-Acetyl-L-glutamate 5-phosphate. ATP + N-Acetyl-L-glutamate <=> ADP + N-Acetyl-L-glutamate 5-phosphate (R02649, EC 2.7.2.8). Catalysed by acetylglutamate kinase: argB (ACQY1X_02365).
N-Acetyl-L-glutamate 5-phosphate => N-Acetyl-L-glutamate 5-semialdehyde. N-Acetyl-L-glutamate 5-semialdehyde + Orthophosphate + NADP+ <=> N-Acetyl-L-glutamate 5-phosphate + NADPH + H+ (R03443, EC 1.2.1.38). Catalysed by N-acetyl-gamma-glutamyl-phosphate reductase: argC (ACQY1X_13570).
L-Threonine => 2-Oxobutanoate. L-Threonine <=> 2-Oxobutanoate + Ammonia (R00996, EC 4.3.1.19). Catalysed by threonine dehydratase: ilvA (ACQY1X_03100).
L-Methionine => S-Adenosyl-L-methionine. Orthophosphate + Diphosphate + S-Adenosyl-L-methionine <=> ATP + L-Methionine + H2O (R00177, EC 2.5.1.6). Catalysed by S-adenosylmethionine synthetase: metK (ACQY1X_03615).
O-Phospho-L-homoserine => L-Threonine. O-Phospho-L-homoserine + H2O <=> L-Threonine + Orthophosphate (R01466, EC 4.2.3.1). Catalysed by threonine synthase: thrC (ACQY1X_03165), thrC (ACQY1X_05575).
D-Fructose 1,6-bisphosphate <=> D-Glyceraldehyde 3-phosphate. D-Fructose 1,6-bisphosphate <=> Glycerone phosphate + D-Glyceraldehyde 3-phosphate (R01068, EC 4.1.2.13). Catalysed by fructose-bisphosphate aldolase, class II: fba (ACQY1X_18495).
(R)-2-Methylmalate => 2-Methylmaleate. (R)-2-Methylmalate <=> 2-Methylmaleate + H2O (R03896, EC 4.2.1.35). Catalysed by 3-isopropylmalate/(R)-2-methylmalate dehydratase large subunit: leuC (ACQY1X_23710); 3-isopropylmalate/(R)-2-methylmalate dehydratase small subunit: leuD (ACQY1X_04120).
2-Methylmaleate => D-erythro-3-Methylmalate. 2-Methylmaleate + H2O <=> D-erythro-3-Methylmalate (R03898, EC 4.2.1.35). Catalysed by 3-isopropylmalate/(R)-2-methylmalate dehydratase large subunit: leuC; 3-isopropylmalate/(R)-2-methylmalate dehydratase small subunit: leuD.
3-(4-Hydroxyphenyl)pyruvate => L-Tyrosine. L-Tyrosine + 2-Oxoglutarate <=> 3-(4-Hydroxyphenyl)pyruvate + L-Glutamate (R00734, EC 2.6.1.9). Catalysed by histidinol-phosphate aminotransferase: hisC.
L-Arogenate => L-Phenylalanine. L-Arogenate <=> L-Phenylalanine + H2O + CO2 (R00691, EC 4.2.1.51). Catalysed by prephenate dehydratase: pheA.
L-Serine => O-Acetyl-L-serine. L-Serine + Acetyl-CoA <=> O-Acetyl-L-serine + CoA (R00586, EC 2.3.1.30). Catalysed by serine O-acetyltransferase: epsC (ACQY1X_02110), cysE (ACQY1X_03020).
alpha-Isopropylmalate => (2R,3S)-3-Isopropylmalate. (2R,3S)-3-Isopropylmalate <=> alpha-Isopropylmalate (R10170, EC 4.2.1.33). Catalysed by 3-isopropylmalate/(R)-2-methylmalate dehydratase large subunit: leuC; 3-isopropylmalate/(R)-2-methylmalate dehydratase small subunit: leuD.
Glycine <=> L-Serine. 5,10-Methylenetetrahydrofolate + Glycine + H2O <=> Tetrahydrofolate + L-Serine (R00945, EC 2.1.2.1). Catalysed by glycine hydroxymethyltransferase: glyA (ACQY1X_07055).
L-Serine => Pyruvate. L-Serine <=> Pyruvate + Ammonia (R00220, EC 4.3.1.19). Catalysed by threonine dehydratase: ilvA.
(S)-1-Pyrroline-5-carboxylate => L-Proline. L-Proline + NAD+ <=> (S)-1-Pyrroline-5-carboxylate + NADH + H+ (R01248, EC 1.5.1.2). Catalysed by pyrroline-5-carboxylate reductase: proC.
L-Histidinol => L-Histidine. L-Histidinol + 2 NAD+ + H2O <=> L-Histidine + 2 NADH + 2 H+ (R01158, EC 1.1.1.23). Catalysed by histidinol dehydrogenase: hisD.

## Modules complete in this genome
Lysine biosynthesis, DAP aminotransferase pathway, aspartate => lysine (M00527)
Valine/isoleucine biosynthesis, pyruvate => valine / 2-oxobutanoate => isoleucine (M00019)
Cysteine biosynthesis, serine => cysteine (M00021)
Tryptophan biosynthesis, chorismate => tryptophan (M00023)
Citrate cycle, first carbon oxidation, oxaloacetate => 2-oxoglutarate (M00010)
Glycolysis, core module involving three-carbon compounds (M00002)
Pentose phosphate pathway, non-oxidative phase, fructose-6P => ribose-5P (M00007)
Isoleucine biosynthesis, threonine => 2-oxobutanoate => isoleucine (M00570)
Leucine biosynthesis, 2-oxoisovalerate => 2-oxoisocaproate (M00432)
